EMBL GEMs Rhodopseudomonas palustris BisB18, a genome-scale metabolic model of Rhodopseudomonas palustris BisB18: subsystems with one or two reactions
The model file names no subsystems; reactions are grouped by the subsystem or pathway that their identifiers have in BiGG, VMH, KEGG or MetaCyc, so a group may be only a fragment of its pathway.

1. 3-oxoadipyl-CoA thiolase, EC 2.3.1.174
   CoA + 3-Oxoadipyl-CoA => Acetyl-CoA + Succinyl-CoA  (cytosol)
   Genes: WP_011471117.1 or WP_011472463.1 or WP_011472647.1
Subsystem: Benzoate degradation

1. 4-Aminobutyraldehyde:NAD+ oxidoreductase, EC 1.2.1.3
   4-Aminobutanal + H2O + NADP+ => 4-Aminobutanoate + 2 H+ + NADPH  (cytosol)
   Genes: WP_011472425.1
Subsystem: Urea cycle and metabolism of amino groups

1. Phosphoacetylglucosamine mutase, EC 5.4.2.3
   N-Acetyl-D-glucosamine 6-phosphate <=> N-Acetyl-D-glucosamine 1-phosphate  (cytosol)
Subsystem: Aminosugars metabolism

1. Adenylate kinase (d form)
   DAMP + DATP <=> 2 DADP  (cytosol)
   Genes: WP_011473854.1
2. Sulfate adenylyltransferase, EC 2.7.7.4
   ATP + H+ + Sulfate => Adenosine 5'-phosphosulfate + Diphosphate  (cytosol)
   Genes: WP_011470551.1 and WP_049766166.1
Subsystem: Nucleotides

1. 4 amino 5 hydroxymethyl 2 methylpyrimidine synthetase
   5-amino-1-(5-phospho-D-ribosyl)imidazole + H2O => 4-Amino-5-hydroxymethyl-2-methylpyrimidine + Glycolaldehyde + 0.5 O2 + Phosphate  (cytosol)
   Genes: WP_011472615.1
Subsystem: Coenzymes and prosthetic groups

1. D-alanine transaminase, EC 2.6.1.21
   2-Oxoglutarate + D-Alanine <=> D-Glutamate + Pyruvate  (cytosol)
   Genes: WP_011473028.1
Subsystem: Stickland Reaction

1. Aldehyde dehydrogenase (indole-3-acetaldehyde, NAD), EC 1.2.1.3
   H2O + NAD+ + Indole 3 acetaldehyde => 2 H+ + NADH + Indole 3 acetate  (cytosol)
2. Tryptophan transaminase, EC 2.6.1.27
   2-Oxoglutarate + L-Tryptophan <=> L-Glutamate + Indolepyruvate  (cytosol)
   Genes: WP_011471665.1
Subsystem: Tryptophan metabolism

1. S-adenosylmethione:2-demthylmenaquinone methyltransferase (menaquinone 8)
   2-Demethylmenaquinone 8 + S-Adenosyl-L-methionine + H+ => S-Adenosyl-L-homocysteine + Menaquinol 8  (cytosol)
   Genes: WP_011473073.1
Subsystem: Ubiquinone Biosynthesis

1. Anthranilate synthase 2, EC 4.1.3.27
   Chorismate + Ammonium => Anthranilate + H+ + H2O + Pyruvate  (cytosol)
Subsystem: Phenylalanine, tyrosine and tryptophan biosynthesis

1. Arginase, EC 3.5.3.1
   L-Arginine + H2O => Ornithine + Urea  (cytosol)
   Genes: WP_011473370.1
Subsystem: Urea cycle/amino group metabolism

1. Betaine-aldehyde dehydrogenase, EC 1.2.1.8
   Betaine aldehyde + H2O + NAD+ => Glycine betaine + 2 H+ + NADH  (cytosol)
   Genes: WP_041802429.1
2. Glycine-cleavage complex, EC 1.4.4.2
   Glycine + H+ + Lipoylprotein => CO2 + S Aminomethyldihydrolipoylprotein  (cytosol)
   Genes: WP_011472035.1
Subsystem: Glycine, serine and threonine metabolism

1. Betaine-aldehyde dehydrogenase, EC 1.2.1.8
   Betaine aldehyde + H2O + NADP+ => Glycine betaine + 2 H+ + NADPH  (cytosol)
   Genes: WP_041802429.1
Subsystem: Alternate Carbon and Nitrogen source, Amines and Polyamines Metabolism

1. R R  butanediol dehydrogenase, EC 1.1.1.4
   NAD+ + R R 2 3 Butanediol <=> H+ + NADH + R Acetoin  (cytosol)
   Genes: WP_011471513.1
2. HCO3 equilibration reaction, EC 4.2.1.1
   CO2 + H2O <=> H+ + Bicarbonate  (cytosol)
   Genes: WP_011470717.1 (can also be spontaneous)
Subsystem: Butanoate metabolism

1. 2-dehydro-3-deoxy-D-gluconate transport via proton symport, reversible
   2-Dehydro-3-deoxy-D-gluconate [extracellular space] + H+ [extracellular space] <=> 2-Dehydro-3-deoxy-D-gluconate [cytosol] + H+ [cytosol]
   Genes: WP_011474832.1
2. D sorbitol transport in via proton symport
   H+ [extracellular space] + D-Sorbitol [extracellular space] => H+ [cytosol] + D-Sorbitol [cytosol]
Subsystem: Secondary transporters

1. Dihydroneopterin aldolase
   Dihydroneopterin => Glycolaldehyde + 2 Amino 4 hydroxy 6 hydroxymethyl 7 8 dihydropteridine  (cytosol)
2. PABB, EC 2.6.1.85
   Chorismate + Ammonium => 4-amino-4-deoxychorismate + H2O  (cytosol)
Subsystem: Folate biosynthesis

1. 1,2-Dihydroxy-1,2-dihydrophenylacetyl-CoA Hydratase/Isomerase/Ketothiolase complex
   CoA + 2 H2O + 1,2-Dihydroxy-1,2-dihydrophenylacetyl-CoA => (3S)-3-Hydroxyadipyl-CoA + Acetyl-CoA + H+ + H2  (cytosol)
   Genes: WP_011471161.1 and WP_011471165.1 and WP_011472647.1
Subsystem: Phenylacetyl-CoA pathway

1. GTP cyclohydrolase II
   GTP + 3 H2O => Formate + 2 H+ + Diphosphate + 2 5 Diamino 6 hydroxy 4 5 phosphoribosylamino pyrimidine  (cytosol)
   Genes: WP_011474702.1
2. Diaminohydroxyphosphoribosylaminopyrimidine deaminase
   H+ + H2O + 2 5 Diamino 6 hydroxy 4 5 phosphoribosylamino pyrimidine => 5-Amino-6-(5'-phosphoribosylamino)uracil + Ammonium  (cytosol)
Subsystem: Riboflavin metabolism

1. Fatty acid oxidation (n-C16:0)
   ATP + 8 CoA + 7 FAD + 7 H2O + Hexadecanoate (n-C16:0) + 7 NAD+ => 8 Acetyl-CoA + AMP + 7 FADH2 + 7 H+ + 7 NADH + Diphosphate  (cytosol)
2. Fatty acid synthase  n C120, EC 2.3.1.85
   Decanoate (n-C10:0) + 3 H+ + Malonyl-CoA + 2 NADPH => CO2 + CoA + Dodecanoate (n-C12:0) + H2O + 2 NADP+  (cytosol)
Subsystem: Fatty Acid Metabolism

1. Formate dehydrogenase, EC 1.2.1.2
   Formate + NAD+ => CO2 + NADH  (cytosol)
   Genes: (WP_011471522.1 and WP_011475043.1) or (WP_011471669.1 and WP_011474962.1) or (WP_011475042.1 and WP_011475044.1 and WP_011475045.1 and WP_011475046.1)
Subsystem: Methane metabolism

1. Formate Dehydrogenase(Ferredoxin dependent)
   CO2 + H+ + Ferredoxin (reduced form 4:2) => Formate + Ferredoxin (oxidized form 4:2)  (cytosol)
   Genes: WP_011474978.1
Subsystem: Wood Ljungadhl Pathway

1. FMN reductase  NADPH dependent
   FMN + H+ + NADPH => NADP+ + Flavin mononucleotide reduced  (cytosol)
Subsystem: Membrane bioenergetics

1. GADktpp, EC 1.1.99.3
   FAD [cytosol] + D-Gluconate [periplasm] <=> FADH2 [cytosol] + 2-Dehydro-D-gluconate [periplasm]
Subsystem: Glycolysis

1. Glycine cleavage complex, EC 2.1.2.10
   5,6,7,8-Tetrahydrofolate + S Aminomethyldihydrolipoylprotein => 5,10-Methylenetetrahydrofolate + Ammonium + Dihydrolipolprotein  (cytosol)
   Genes: WP_011472036.1 and WP_011474735.1
Subsystem: One carbon pool by folate

1. D-glucarate transport via proton symport, reversible
   D-Glucarate [extracellular space] + H+ [extracellular space] <=> D-Glucarate [cytosol] + H+ [cytosol]
   Genes: WP_011473510.1
2. 3-phenylpropionate transport via proton symport, reversible
   H+ [extracellular space] + Phenylpropanoate [extracellular space] <=> H+ [cytosol] + Phenylpropanoate [cytosol]
   Genes: WP_011471917.1
Subsystem: Putative Transporters

1. Glycolate oxidase, EC 1.1.3.15
   Glycolate + O2 => Glyoxylate + Hydrogen peroxide  (cytosol)
   Genes: WP_011473163.1 or (WP_011475133.1 and WP_011475134.1 and WP_011475135.1)
2. Glyoxylate oxidase
   Glyoxylate + H2O + NAD+ => 2 H+ + NADH + Oxalate  (cytosol)
   Genes: WP_011472425.1 or WP_041802429.1
Subsystem: Glyoxylate and dicarboxylate metabolism

1. D-Glyceraldehyde dehydrogenase, EC 1.2.1.3
   D-Glyceraldehyde + H2O + NAD+ => (R)-Glycerate + 2 H+ + NADH  (cytosol)
   Genes: WP_011472425.1 or WP_041802429.1
Subsystem: Glycerolipid metabolism

1. Glycolate dehydrogenase (NAD), EC 1.1.1.79
   Glyoxylate + H+ + NADH => Glycolate + NAD+  (cytosol)
   Genes: WP_011473897.1 or WP_041802861.1
2. Glycolate dehydrogenase (NADP), EC 1.1.1.79
   Glyoxylate + H+ + NADPH => Glycolate + NADP+  (cytosol)
   Genes: WP_011473897.1
Subsystem: Glyoxylate Metabolism

1. Glyoxalase I; Ni-dependent, EC 4.4.1.5
   (R)-S-Lactoylglutathione <=> Reduced glutathione + Methylglyoxal  (cytosol)
   Genes: WP_011473238.1
2. Phosphoribulokinase, EC 2.7.1.19
   ATP + D-Ribulose 5-phosphate => ADP + H+ + D-Ribulose 1,5-bisphosphate  (cytosol)
Subsystem: Calvin cycle/Pentose phosphate pathway

1. Glutathione peridoxase, EC 1.11.1.9
   2 Reduced glutathione + Hydrogen peroxide => Oxidized glutathione + 2 H2O  (cytosol)
   Genes: WP_011474082.1
2. 5-Oxoproline amidohydrolase (ATP-hydrolysing) (ir), EC 3.5.2.9
   ATP + 2 H2O + 5-Oxoproline => ADP + L-Glutamate + H+ + Phosphate  (cytosol)
   Genes: WP_011474024.1
Subsystem: Glutathione metabolism

1. Hydroxymethylglutaryl-CoA lyase, EC 4.1.3.4
   Hydroxymethylglutaryl CoA => Acetoacetate + Acetyl-CoA  (cytosol)
   Genes: WP_011473224.1
Subsystem: Terpenoid backbone biosynthesis

1. Potassium transport out via proton antiport
   Potassium [cytosol] + H+ [extracellular space] => H+ [cytosol] + Potassium [extracellular space]
   Genes: WP_011474267.1 or WP_011474268.1 or WP_011474270.1 or WP_011474271.1 or WP_011474272.1
Subsystem: Channel-type facilitator

1. Alpha glucosidase, EC 3.2.1.20
   H2O + Maltose => 2 D-Glucose  (cytosol)
   Genes: WP_011475289.1
Subsystem: Starch and sucrose metabolism

1. Myo Inositol 1 phosphate synthase, EC 5.5.1.4
   D-Glucose 6-phosphate => 1D-myo-Inositol 1-phosphate  (cytosol)
Subsystem: Inositol phosphate metabolism

1. Methylmalonate-semialdehyde dehydrogenase (malonic semialdehyde), EC 1.2.1.27
   CoA + Malonate semialdehyde + NAD+ => Acetyl-CoA + CO2 + NADH  (cytosol)
   Genes: WP_011473528.1
Subsystem: Inositol Metabolism

1. Mannitol dehydrogenase (fructose), EC 1.1.1.67
   NAD+ + D-Mannitol => D-Fructose + H+ + NADH  (cytosol)
2. Mannitol dehydrogenase, EC 1.1.1.255
   NAD+ + D-Mannitol <=> H+ + D-Mannose + NADH  (cytosol)
Subsystem: Mannitol Metabolism

1. Nicotinate-mononucleotide adenylyltransferase, EC 6.3.5.1
   ATP + Deamino-NAD+ + L-Glutamine + H2O => AMP + L-Glutamate + H+ + NAD+ + Diphosphate  (cytosol)
   Genes: WP_011472536.1
Subsystem: NAD Metabolism

1. Ammomnium proton dissociation
   H+ + Ammonia <=> Ammonium  (cytosol)
   Genes: none (spontaneous)
Subsystem: Other

1. Nucleoside-triphosphatase (ATP), EC 3.6.4.9
   ATP + H2O => ADP + H+ + Phosphate  (cytosol)
   Genes: WP_011470812.1 or WP_049766124.1
2. ATP maintenance requirement, EC 3.6.1.15, 3.6.1.3, 3.6.1.5
   ATP + H2O => ADP + H+ + Phosphate  (cytosol)
   Genes: none (spontaneous)
Subsystem: Biomass and maintenance functions

1. Phenylacetyl-CoA oxygenase/reductase
   H2 + O2 + Phenylacetyl-CoA => 1,2-Dihydroxy-1,2-dihydrophenylacetyl-CoA  (cytosol)
   Genes: WP_011471167.1 and WP_011471168.1 and WP_011471169.1 and WP_011471170.1 and WP_011471171.1
Subsystem: Phenylalanine metabolism

1. Polyphosphate kinase
   ATP + Diphosphate => ADP + Inorganic triphosphate  (cytosol)
   Genes: WP_011473669.1 or WP_041802747.1
2. Polyphosphate kinase
   ATP + Phosphate => ADP + Diphosphate  (cytosol)
   Genes: WP_011473669.1 or WP_041802747.1
Subsystem: Respiration

1. Phosphoribosylformylglycinamidine synthase, EC 6.3.5.3
   ATP + N2-Formyl-N1-(5-phospho-D-ribosyl)glycinamide + L-Glutamine + H2O => ADP + 2-(Formamido)-N1-(5-phospho-D-ribosyl)acetamidine + L-Glutamate + 2 H+ + Phosphate  (cytosol)
   Genes: WP_011472053.1 and WP_011472057.1 and WP_041801549.1
Subsystem: Nucleotides and nucleic acids

1. Pyridoxine oxidase, EC 1.4.3.5
   O2 + Pyridoxine => Hydrogen peroxide + Pyridoxal  (cytosol)
   Genes: WP_011471605.1
Subsystem: Vitamin B6 metabolism

1. Pyridoxal oxidase, EC 1.4.3.5
   2 Hydrogen peroxide + Pyridoxamine => 2 H2O + Ammonium + 0.5 O2 + Pyridoxal  (cytosol)
   Genes: WP_011471605.1
Subsystem: Pyridoxine Metabolism

1. Ribulose-bisphosphate carboxylase, EC 4.1.1.39
   O2 + D-Ribulose 1,5-bisphosphate => 2-Phosphoglycolate + 3-Phospho-D-glycerate + 2 H+  (cytosol)
   Genes: WP_011471795.1 and WP_041801474.1
Subsystem: Carbon fixation

1. Ribitol transport in via proton symporter
   H+ [extracellular space] + Ribitol [extracellular space] => H+ [cytosol] + Ribitol [cytosol]
2. Ribitol dehydrogenase, EC 1.1.1.56
   NAD+ + Ribitol <=> H+ + NADH + D-Ribulose  (cytosol)
   Genes: WP_011471692.1
Subsystem: Pentose and glucuronate interconversions

1. Serine-pyruvate aminotransferase, EC 2.6.1.51
   Pyruvate + L-Serine <=> L-Alanine + Hydroxypyruvate  (cytosol)
   Genes: WP_011475088.1 or WP_080507364.1
Subsystem: Alanine, aspartate and glutamate metabolism

1. Succinyl-coA reductase (NADPH), EC 1.2.1.76
   H+ + NADPH + Succinyl-CoA <=> CoA + NADP+ + Succinic semialdehyde  (cytosol)
   Genes: WP_011470937.1
Subsystem: Oxidoreduction of electron transfer metabolites

1. Succinate transport via ABC system
   ATP [cytosol] + H2O [cytosol] + Succinate [extracellular space] => ADP [cytosol] + H+ [cytosol] + Phosphate [cytosol] + Succinate [cytosol]
   Genes: WP_011473665.1
Subsystem: SUCC transport

1. Sucrose transport in via ABC transport
   ATP [cytosol] + H2O [cytosol] + Sucrose [extracellular space] => ADP [cytosol] + H+ [cytosol] + Phosphate [cytosol] + Sucrose [cytosol]
Subsystem: SUC transport

1. Hydrogen peroxide reductase (thioredoxin), EC 1.11.1.16
   Hydrogen peroxide + Reduced thioredoxin => 2 H2O + Oxidized thioredoxin  (cytosol)
   Genes: (WP_011470747.1 and WP_080507390.1) or (WP_011470871.1 and WP_080507390.1)
Subsystem: Cofactor and Prosthetic Group Metabolism

1. Urease, EC 3.5.1.5
   2 H+ + H2O + Urea => CO2 + 2 Ammonium  (cytosol)
   Genes: (WP_011474109.1 and WP_011474112.1 and WP_011474113.1) or (WP_011474107.1 and WP_011474108.1 and WP_011474109.1 and WP_011474112.1 and WP_011474113.1 and WP_011474114.1 and WP_011474439.1)
Subsystem: UREA CYCLE

1. Urea transport via ABC system (periplasm)
   ATP [cytosol] + H2O [cytosol] + Urea [periplasm] => ADP [cytosol] + H+ [cytosol] + Phosphate [cytosol] + Urea [cytosol]
   Genes: WP_011471838.1 and WP_011474115.1 and WP_011474117.1 and WP_011474119.1 and WP_041802061.1
Subsystem: Transport, ABC system

1. Toluene monooxygenase  pWW0, EC 1.14.13, 1.14.13.
   H+ + NADH + O2 + Toluene => H2O + NAD+ + Benzyl alcohol  (cytosol)
Subsystem: Aromatic Compounds Degradation, Toluene Pathway

1. Xylanase (endo-acting) (extracellular)
   H2O + Xylan (12 backbone units, 3 glcur side chain) => Xylan (4 backbone units, 1 glcur side chain) + Xylan (8 backbone units, 2 glcur side chain)  (extracellular space)
   Genes: WP_011471148.1
2. Xylanase (endo-acting) (extracellular)
   H2O + Xylan (8 backbone units, 2 glcur side chain) => 2 Xylan (4 backbone units, 1 glcur side chain)  (extracellular space)
   Genes: WP_011471148.1
Subsystem: Xylan Metabolism